A KEGG organism pathway
Organism: Pedobacter sp. D749 (Prokaryotes > Bacteria > Bacteroidota > Pedobacter)
Derived from the reference map by orthology, which does not show that the pathway is active here.
Only part of this genome's gene assignments is listed here.

[Reactions]
  L-Glutamate => L-Glutamyl 5-phosphate. ATP + L-Glutamate <=> ADP + L-Glutamyl 5-phosphate (R00239, EC 2.7.2.11). Catalysed by glutamate 5-kinase: proB (KYH19_20680).

Name of this pathway: Carbapenem biosynthesis - Pedobacter sp. D749
KEGG pathway pev00332
Class: Metabolism > Biosynthesis of other secondary metabolites
